De Novo Triacylglycerol Biosynthesis TG(16:1(9Z)/24:0/22:2(13Z,16Z)) (SMP0021291, PW022166)

Organism: Homo sapiens
Category: Metabolite Pathway / Metabolic

Description:
A triglyceride (TG, triacylglycerol, TAG, or triacylglyceride) is an ester derived from glycerol and three fatty acids. Triglycerides are the main constituents of body fat in humans and other animals, as well as vegetable fat. They are also present in the blood to enable the bidirectional transference of adipose fat and blood glucose from the liver, and are a major component of human skin oils. (Wikipedia) De novo biosynthesis of triglycerides is also known as the phosphatidic acid pathway, and it is mainly associated with the liver and adipose tissue. All membrane-localized enzymes are coloured dark green in the image. First, dihydroxyacetone phosphate (or glycerone phosphate) from glycolysis is used by the cytosolic enzyme glycerol-3-phosphate dehydrogenase [NAD(+)] to synthesize sn-glycerol 3-phosphate. Second, the mitochondrial outer membrane enzyme glycerol-3-phosphate acyltransferase esterifies an acyl-group to the sn-1 position of sn-glycerol 3-phosphate to form 1-acyl-sn-glycerol 3-phosphate (lysophosphatidic acid or LPA). The next three steps are localized to the endoplasmic reticulum membrane. The enzyme 1-acyl-sn-glycerol-3-phosphate acyltransferase converts LPA into phosphatidic acid (1,2-diacyl-sn-glycerol 3-phosphate) by esterifying an acyl-group to the sn-2 position of the glycerol backbone. Next, magnesium-dependent phosphatidate phosphatase catalyzes the conversion of phosphatidic acid into diacylglycerol. Last, the enzyme diacylglycerol O-acyltransferase synthesizes triacylglycerol from diacylglycerol and a fatty acyl-CoA.

Reactions and transport:
1. NADH + Dihydroxyacetone phosphate + Hydrogen Ion => NAD + Glycerol 3-phosphate; catalysed by Glycerol-3-phosphate dehydrogenase [NAD(+)], cytoplasmic (GPD1)
2. Palmitoleyl-CoA + Glycerol 3-phosphate => Coenzyme A + LPA(16:1(9Z)/0:0); catalysed by Glycerol-3-phosphate acyltransferase 1, mitochondrial (GPAM)
3. Tetracosanoyl-CoA + LPA(16:1(9Z)/0:0) => Coenzyme A + PA(16:1(9Z)/24:0); catalysed by 1-acyl-sn-glycerol-3-phosphate acyltransferase alpha (AGPAT1)
4. Water + PA(16:1(9Z)/24:0) => DG(16:1(9Z)/24:0/0:0) + Phosphate; catalysed by Phosphatidate phosphatase LPIN1 (LPIN1)
5. DG(16:1(9Z)/24:0/0:0) + Docosadienoyl-CoA => Coenzyme A + TG(16:1(9Z)/24:0/22:2(13Z,16Z)); catalysed by Diacylglycerol O-acyltransferase 1 (DGAT1)

Linked pathways:
Glycolysis via Dihydroxyacetone phosphate

Proteins:
Glycerol-3-phosphate acyltransferase 1, mitochondrial (GPAM, Q9HCL2); Glycerol-3-phosphate dehydrogenase [NAD(+)], cytoplasmic (GPD1, P21695); 1-acyl-sn-glycerol-3-phosphate acyltransferase alpha (AGPAT1, Q99943); Diacylglycerol O-acyltransferase 1 (DGAT1, O75907); Phosphatidate phosphatase LPIN1 (LPIN1, Q14693)

Metabolites:
Coenzyme A; DG(16:1(9Z)/24:0/0:0); Dihydroxyacetone phosphate; Docosadienoyl-CoA; Glycerol 3-phosphate; Hydrogen Ion; LPA(16:1(9Z)/0:0); NAD; NADH; PA(16:1(9Z)/24:0); Palmitoleyl-CoA; Phosphate; TG(16:1(9Z)/24:0/22:2(13Z,16Z)); Tetracosanoyl-CoA; Water

References:
PMID 18238778, PMID 21873652, PMID 16214399, PMID 8944226, PMID 24549054, PMID 7772607, PMID 14702039, PMID 17974005